One subsystem of NP_bin_48_pep (JianfengLiu1/Biohydrogen_GEMs_iMeta), a genome-scale metabolic model of an organism or community that the file does not name: 8 reactions and 4 genes.
The model file names no subsystems; reactions are grouped by the subsystem or pathway that their identifiers have in BiGG, VMH, KEGG or MetaCyc, so a group may be only a fragment of its pathway.

1. DGTP:pyruvate 2-O-phosphotransferase, cytosol, EC 2.7.1.40
   DGDP + H+ + Phosphoenolpyruvate → DGTP + Pyruvate  (cytosol)
   Genes: NP_bin_48_GM000889

2. ANTDR
   ATP + Reduced FMN → DATP + FMN C17H19N4O9P + H2O  (cytosol)
   Genes: NP_bin_48_GM000906

3. GDPDPKE
   ATP + GTP + 6 H+ → AMP + PppGpp  (cytosol)
   Genes: NP_bin_48_GM000264

4. PPGPPDPE
   H2O + PppGpp → GTP + 7 H+ + Diphosphate  (cytosol)
   Genes: NP_bin_48_GM000264

5. Ribosylpyrimidine nucleosidase, EC 3.2.2.1, 3.2.2.8
   Guanosine + H2O → Guanine + D-Ribose  (cytosol)
   Genes: NP_bin_48_GM001005

6. RNTR2_2
   Reduced FMN + GTP → DGTP + FMN C17H19N4O9P + H2O  (cytosol)
   Genes: NP_bin_48_GM000906

7. DATP:pyruvate O2-phosphotransferase Purine metabolism EC:2.7.1.40
   DADP + H+ + Phosphoenolpyruvate → DATP + Pyruvate  (cytosol)
   Genes: NP_bin_48_GM000889

8. AICART2, EC 6.3.4.23
   5-Amino-1-(5-Phospho-D-ribosyl)imidazole-4-carboxamide + ATP + Formate → 5-Formamido-1-(5-phospho-D-ribosyl)imidazole-4-carboxamide + ADP + Phosphate  (cytosol)

Subsystem: Purine metabolism